A KEGG organism pathway
Organism: Aliivibrio fischeri ES114 (Prokaryotes > Bacteria > other Gammaproteobacteria > Aliivibrio)
Projected from a reference pathway through KEGG orthologs, so not all of it need apply to this organism.

Genes
  ebgA (VF_A0347): evolved beta-D-galactosidase, alpha subunit [K12111; EC 3.2.1.23]
  ebgC (VF_A0346): evolved beta-D-galactosidase, beta subunit [K12112]
  VF_0037: beta-N-acetylhexosaminidase [K12373; EC 3.2.1.52]
  VF_2146: beta-hexosaminidase [K12373; EC 3.2.1.52]
  VF_A1010: beta-hexosaminidase [K12373; EC 3.2.1.52]
  VF_A0106: beta-mannosidase [K01192; EC 3.2.1.25]

This pathway is Other glycan degradation - Aliivibrio fischeri ES114.
KEGG pathway vfi00511
Class: Metabolism > Glycan biosynthesis and metabolism
